Butanoate metabolism - Achromobacter sp. AONIH1
KEGG pathway achr00650
Organism: Achromobacter sp. AONIH1 (Prokaryotes > Bacteria > Betaproteobacteria > Achromobacter)
Derived from the reference map by orthology, which does not show that the pathway is active here.
Class: Metabolism > Carbohydrate metabolism

GABA (gamma-Aminobutyrate) shunt (module M00027, partly present)
Step 1: L-Glutamate => 4-Aminobutanoate. Reaction R00261. No gene is listed for this step.
Step 2: 4-Aminobutanoate <=> Succinate semialdehyde. 4-Aminobutanoate + 2-Oxoglutarate <=> Succinate semialdehyde + L-Glutamate (R01648, EC 2.6.1.19). Catalysed by 4-aminobutyrate aminotransferase: C2U31_26020; 4-aminobutyrate aminotransferase / (S)-3-amino-2-methylpropionate transaminase / 5-aminovalerate transaminase: C2U31_27225.
Step 3: Succinate semialdehyde => Succinate. Succinate semialdehyde + NAD+ + H2O <=> Succinate + NADH + H+ (R00713, EC 1.2.1.16). Catalysed by succinate-semialdehyde dehydrogenase / glutarate-semialdehyde dehydrogenase: C2U31_04370, gabD (C2U31_26025). Alternatively: Succinate semialdehyde + NADP+ + H2O <=> Succinate + NADPH + H+ (R00714, EC 1.2.1.16, 1.2.1.79). Catalysed by succinate-semialdehyde dehydrogenase / glutarate-semialdehyde dehydrogenase: C2U31_04370, gabD.

Ketone body biosynthesis, acetyl-CoA => acetoacetate/3-hydroxybutyrate/acetone (module M00088, partly present)
Step 1: Acetyl-CoA <=> Acetoacetyl-CoA. 2 Acetyl-CoA <=> CoA + Acetoacetyl-CoA (R00238, EC 2.3.1.9). Catalysed by acetyl-CoA C-acetyltransferase: C2U31_08215, C2U31_26155, C2U31_22140, C2U31_05515, C2U31_11120, C2U31_16060.
Step 2: Acetoacetyl-CoA + Acetyl-CoA => (S)-3-Hydroxy-3-methylglutaryl-CoA. Reaction R01978. No gene is listed for this step.
Step 3: (S)-3-Hydroxy-3-methylglutaryl-CoA => Acetoacetate + Acetyl-CoA. (S)-3-Hydroxy-3-methylglutaryl-CoA <=> Acetyl-CoA + Acetoacetate (R01360, EC 4.1.3.4). Catalysed by hydroxymethylglutaryl-CoA lyase: C2U31_02890.
Step 4: Acetoacetate <=> (R)-3-Hydroxybutanoate. (R)-3-Hydroxybutanoate + NAD+ <=> Acetoacetate + NADH + H+ (R01361, EC 1.1.1.30). Catalysed by 3-hydroxybutyrate dehydrogenase: C2U31_30235, C2U31_11585.
Step 5: From the product of step 3: Acetoacetate => Acetone. Reaction R01366. No gene is listed for this step.

Further reactions
- Acetoacetate <=> Acetoacetyl-CoA. Succinyl-CoA + Acetoacetate <=> Succinate + Acetoacetyl-CoA (R00410, EC 2.8.3.5). Catalysed by 3-oxoacid CoA-transferase subunit A: C2U31_30240, C2U31_13230; 3-oxoacid CoA-transferase subunit B: C2U31_30245, C2U31_13235.
- Succinate <=> Fumarate. Quinone + Succinate <=> Hydroquinone + Fumarate (R02164, EC 1.3.5.1). Catalysed by succinate dehydrogenase flavoprotein subunit: C2U31_13425; succinate dehydrogenase iron-sulfur subunit: sdhB (C2U31_13430); succinate dehydrogenase cytochrome b subunit: sdhC (C2U31_13415); succinate dehydrogenase membrane anchor subunit: sdhD (C2U31_13420); succinate dehydrogenase flavoprotein subunit: C2U31_02415; succinate dehydrogenase iron-sulfur subunit: C2U31_02430; succinate dehydrogenase subunit C: C2U31_02425; succinate dehydrogenase subunit D: C2U31_02420.
- (R)-Malate <=> Pyruvate. (R)-Malate + NAD+ <=> Pyruvate + CO2 + NADH + H+ (R00215, EC 1.1.1.83). Catalysed by tartrate dehydrogenase/decarboxylase / D-malate dehydrogenase: C2U31_25745.
- Pyruvate => (S)-2-Acetolactate. (S)-2-Acetolactate + CO2 <=> 2 Pyruvate (R00226, EC 2.2.1.6). Catalysed by acetolactate synthase I/II/III large subunit: C2U31_08830, ilvB (C2U31_05275), C2U31_27875, C2U31_27895, ilvB (C2U31_11600), C2U31_24830; acetolactate synthase I/III small subunit: C2U31_11605.
- Butanal => Butanoyl-CoA. Butanal + CoA + NAD+ <=> Butanoyl-CoA + NADH + H+ (R01172, EC 1.2.1.10). Catalysed by acetaldehyde dehydrogenase: C2U31_03435.
- Butanoyl-CoA => Crotonoyl-CoA. Butanoyl-CoA + FAD <=> FADH2 + Crotonoyl-CoA (R01175, EC 1.3.8.1). Catalysed by butyryl-CoA dehydrogenase: C2U31_21425.
- Crotonoyl-CoA => Butanoyl-CoA. Butanoyl-CoA + NAD+ <=> Crotonoyl-CoA + NADH + H+ (R01171, EC 1.3.1.44). Catalysed by enoyl-[acyl-carrier protein] reductase / trans-2-enoyl-CoA reductase (NAD+): C2U31_21120.
- Crotonoyl-CoA <=> (S)-3-Hydroxybutanoyl-CoA. (S)-3-Hydroxybutanoyl-CoA <=> Crotonoyl-CoA + H2O (R03026, EC 4.2.1.17). Catalysed by enoyl-CoA hydratase: C2U31_06815; 3-hydroxyacyl-CoA dehydrogenase / enoyl-CoA hydratase / 3-hydroxybutyryl-CoA epimerase: C2U31_26160.
- (S)-3-Hydroxybutanoyl-CoA <=> Acetoacetyl-CoA. (S)-3-Hydroxybutanoyl-CoA + NAD+ <=> Acetoacetyl-CoA + NADH + H+ (R01975, EC 1.1.1.35). Catalysed by 3-hydroxyacyl-CoA dehydrogenase / enoyl-CoA hydratase / 3-hydroxybutyryl-CoA epimerase: C2U31_26160; 3-hydroxyacyl-CoA dehydrogenase: C2U31_26170.
- (S)-3-Hydroxybutanoyl-CoA <=> Acetoacetyl-CoA. (S)-3-Hydroxybutanoyl-CoA + NADP+ <=> Acetoacetyl-CoA + NADPH + H+ (R01976, EC 1.1.1.157). Catalysed by 3-hydroxybutyryl-CoA dehydrogenase: C2U31_02105, C2U31_07015, C2U31_16510, C2U31_23405.
- (S)-3-Hydroxybutanoyl-CoA <=> (R)-3-Hydroxybutanoyl-CoA (R03276, EC 5.1.2.3). Catalysed by 3-hydroxyacyl-CoA dehydrogenase / enoyl-CoA hydratase / 3-hydroxybutyryl-CoA epimerase: C2U31_26160.
- (R)-3-Hydroxybutanoyl-CoA <=> Acetoacetyl-CoA. (R)-3-Hydroxybutanoyl-CoA + NADP+ <=> Acetoacetyl-CoA + NADPH + H+ (R01977, EC 1.1.1.36). Catalysed by acetoacetyl-CoA reductase: C2U31_12130, C2U31_00570, C2U31_13635, C2U31_11125.
- (R)-3-Hydroxybutanoyl-CoA <=> Poly-beta-hydroxybutyrate. n (R)-3-Hydroxybutanoyl-CoA <=> Poly-beta-hydroxybutyrate + n CoA (R04254, EC 2.3.1.304). Catalysed by poly[(R)-3-hydroxyalkanoate] polymerase subunit PhaC: C2U31_00540, C2U31_13630, C2U31_11100.
- Poly-beta-hydroxybutyrate <=> (R)-3-((R)-3-Hydroxybutanoyloxy)butanoate. Poly-beta-hydroxybutyrate + H2O <=> Poly[(R)-3-hydroxybutanoate]x + (R)-3-((R)-3-Hydroxybutanoyloxy)butanoate (R05118, EC 3.1.1.75). Catalysed by poly(3-hydroxybutyrate) depolymerase: C2U31_12645.
- Maleic acid <=> Fumarate (R01087, EC 5.2.1.1). Catalysed by maleate isomerase: C2U31_06800.
- Vinylacetyl-CoA <=> Crotonoyl-CoA (R03031, EC 5.3.3.3). Catalysed by 4-hydroxybutyryl-CoA dehydratase / vinylacetyl-CoA-Delta-isomerase: C2U31_22605.
- 2-Hydroxyglutarate <=> 2-Hydroxyglutaryl-CoA. Acetyl-CoA + 2-Hydroxyglutarate <=> Acetate + 2-Hydroxyglutaryl-CoA (R04000, EC 2.8.3.12). Catalysed by glutaconate CoA-transferase, subunit A: C2U31_26225; glutaconate CoA-transferase, subunit B: C2U31_26220.
- 4-Hydroxybutyryl-CoA <=> Crotonoyl-CoA. 4-Hydroxybutyryl-CoA <=> Crotonoyl-CoA + H2O (R10782, EC 4.2.1.120). Catalysed by 4-hydroxybutyryl-CoA dehydratase / vinylacetyl-CoA-Delta-isomerase: C2U31_22605.
- Succinyl-CoA <=> Succinate. Succinyl-CoA + Acetate <=> Acetyl-CoA + Succinate (R10343, EC 2.8.3.18). Catalysed by succinyl-CoA:acetate CoA-transferase: C2U31_27970.
